Lactobacillus plantarum strain TMW 1.25 (Tjmoutinho/Lactobacillus): Lysine degradation
Organism: Lactiplantibacillus plantarum
3 reactions and 2 genes.
The model file names no subsystems; reactions are grouped by the subsystem or pathway that their identifiers have in BiGG, VMH, KEGG or MetaCyc, so a group may be only a fragment of its pathway.

1. L-3-Aminobutyryl-CoA ammonia-lyase (rxn02170_c), EC 4.3.1.14
   L-3-Aminobutyryl-CoA ⇌ NH3 + H+ + Crotonyl-CoA  (cytosol)
   Genes: 1590_._469_._peg_._2375

2. 6-Amino-2-oxohexanoate cyclation (rxn02916_c)
   2-Oxo-6-aminocaproate → H2O + H+ + delta1-Piperideine-2-carboxylate  (cytosol)

3. N2-(D-1-carboxylethyl)-L-lysine:NADP+ oxidoreductase (L-lysine-forming) (rxn00314_c), EC 1.5.1.16
   H2O + NADP + Lysopine ⇌ NADPH + Pyruvate + L-Lysine + H+  (cytosol)
   Genes: 1590_._469_._peg_._507

Genes: 1590_._469_._peg_._2375, 1590_._469_._peg_._507